Phenylalanine metabolism in Staphylococcus aureus HI010B
Subsystem of AGORA2 Staphylococcus aureus HI010B, a genome-scale metabolic model of Staphylococcus aureus HI010B, version 2.01. It holds 11 reactions and 11 genes.

1. 3-deoxy-D-arabino-heptulosonate 7-phosphate synthetase (DDPA), EC 4.1.2.15
   D-Erythrose 4-phosphate + H2O + Phosphoenolpyruvate → 2-Dehydro-3-deoxy-D-arabino-heptonate 7-phosphate + phosphate  (cytosol)
   Genes: unknown genes and SUY_RS12795
   MetaNetX MNXR1486

2. 3-dehydroquinate synthase (DHQS), EC 4.2.3.4
   2-Dehydro-3-deoxy-D-arabino-heptonate 7-phosphate → 3-Dehydroquinate + phosphate  (cytosol)
   Genes: SUY_RS11210
   MetaNetX MNXR1594

3. 3-dehydroquinate dehydratase, irreversible (DHQTi), EC 4.2.1.10
   3-Dehydroquinate → 3-Dehydroshikimate + H2O  (cytosol)
   Genes: SUY_RS08300
   MetaNetX MNXR55233

4. shikimate dehydrogenase (SHK3Dr), EC 1.1.1.25
   3-Dehydroshikimate + H+ + NADPH ⇌ NADP+ + Shikimate  (cytosol)
   Genes: SUY_RS12145
   MetaNetX MNXR55917

5. shikimate kinase (SHKK), EC 2.7.1.71
   ATP + Shikimate → ADP + H+ + Shikimate 5-phosphate  (cytosol)
   Genes: 1156997.3.1562_1.peg
   MetaNetX MNXR4842

6. 3-phosphoshikimate 1-carboxyvinyltransferase (PSCVT), EC 2.5.1.19
   Phosphoenolpyruvate + Shikimate 5-phosphate ⇌ 5-O-(1-Carboxyvinyl)-3-phosphoshikimate + phosphate  (cytosol)
   Genes: 1156997.3.1420_6.peg
   MetaNetX MNXR4464

7. chorismate synthase (CHORS), EC 4.2.3.5
   5-O-(1-Carboxyvinyl)-3-phosphoshikimate → chorismate + phosphate  (cytosol)
   Genes: 1156997.3.1422_9.peg
   MetaNetX MNXR1160

8. chorismate mutase (CHORM), EC 5.4.99.5
   chorismate → Prephenate  (cytosol)
   Genes: 1156997.3.1750_10.peg
   MetaNetX MNXR1159

9. L-arogenate:2-oxoglutarate aminotransferase (LARGNAT), EC 2.6.1.57
   L-Arogenate + Oxaloacetate ⇌ L-aspartate + Prephenate  (cytosol)
   Genes: 1156997.3.1952_21.peg or 1156997.3.750_17.peg
   MetaNetX MNXR8691

10. prephenate dehydratase (PPNDH), EC 4.2.1.51
   H+ + Prephenate → CO2 + H2O + keto-phenylpyruvate  (cytosol)
   Genes: 1156997.3.1931_13.peg
   MetaNetX MNXR4404

11. Phenylalanine Transaminase (PHETA1), EC 2.6.1.1, 2.6.1.42, 2.6.1.5, 2.6.1.57, 2.6.1.58, 2.6.1.9
   2-Oxoglutarate + L-phenylalanine ⇌ L-glutamate + keto-phenylpyruvate  (cytosol)
   Genes: 1156997.3.1952_21.peg or 1156997.3.750_17.peg
   Rhea 25155; KEGG R00694; MetaNetX MNXR102631

Genes: 1156997.3.1750_10.peg, 1156997.3.1422_9.peg, SUY_RS12795, SUY_RS11210, SUY_RS08300, 1156997.3.1952_21.peg, 1156997.3.750_17.peg, 1156997.3.1931_13.peg, 1156997.3.1420_6.peg, SUY_RS12145, 1156997.3.1562_1.peg